Generated by homology with MetaCyc database (JunGeng/Microbiota-D3): C4 photosynthetic carbon assimilation cycle, PEPCK type
Organism: Bacteroides ovatus
5 reactions and 5 genes.

- hydrogencarbonate + H+ <=> CO2 + H2O in the system. carbonic anhydrase;carbonate dehydratase;beta-carbonic anhydrase (EC 4.2.1.1), encoded by Bovatus_RS08600. PMID 2433278.
- 2-oxoglutarate + L-alanine <=> L-glutamate + pyruvate in the system. alanine aminotransferase;alanine:2-oxoglutarate aminotransferase;alanine transaminase;glutamatemdashpyruvate aminotransferase;L-alanine:2-oxoglutarate aminotransferase (EC 2.6.1.2), encoded by Bovatus_RS07630.
- 2-oxoglutarate + L-aspartate <=> L-glutamate + oxaloacetate in the system. aspartate aminotransferase;aspartate transaminase (EC 2.6.1.1), encoded by Bovatus_RS11655.
- ATP + oxaloacetate => ADP + CO2 + phosphoenolpyruvate in the system. phosphoenolpyruvate carboxykinase (ATP) (EC 4.1.1.49), encoded by pckA.
- (S)-malate + NADP+ => CO2 + NADPH + pyruvate in the system. malate dehydrogenase (oxaloacetate-decarboxylating) (NADP+) (EC 1.1.1.40), encoded by Bovatus_RS09865.